Fatty Acid Degradation in an organism or community that the file does not name
Subsystem of iMK_draft05 (jdtibochab/sensitivityAnalysis), a genome-scale metabolic model of an organism or community that the file does not name. It holds 5 reactions and 17 genes.
The model file names no subsystems; reactions are grouped by the subsystem or pathway that their identifiers have in BiGG, VMH, KEGG or MetaCyc, so a group may be only a fragment of its pathway.

1. Acyl-CoA dehydrogenase (16:0) (ACOADH160_m)
   FAD + Palmitoyl-CoA (n-C16:0CoA) → FADH2 + Trans-Hexadec-2-enoyl-CoA  (mitochondria)
   Genes: CylT000675-RA or CylT004272-RA or CylT004328-RA or CylT007523-RA or CylT010129-RA
   Note: Reaction included by getModelFromHomology

2. Acyl-CoA dehydrogenase (octanoyl-CoA) (ACOAD3), EC 1.3.99.3
   NAD+ + Octanoyl-CoA (n-C8:0CoA) → H+ + NADH + Trans-Oct-2-enoyl-CoA  (cytosol)
   Genes: CylT004946-RA or CylT005381-RA or CylT007523-RA or CylT007659-RA or CylT013138-RA or CylT013192-RA

3. Acyl-CoA dehydrogenase (tetradecanoyl-CoA) (ACOAD6), EC 1.3.99.3
   NAD+ + Tetradecanoyl-CoA (n-C14:0CoA) → H+ + NADH + Trans-Tetradec-2-enoyl-CoA  (cytosol)
   Genes: CylT004946-RA or CylT005381-RA or CylT007523-RA or CylT007659-RA or CylT013138-RA or CylT013192-RA

4. 3 hydroxyacyl CoA dehydratase  3 hydroxyhexacosyl CoA   peroxisomal (ECOAH11p), EC 4.2.1.17
   H2O + Trans Hexacos 2 enoyl CoA ⇌ S 3 Hydroxyhexacosyl CoA  (peroxisome/glyoxysome)
   Genes: CylT007175-RA or CylT010979-RA or CylT013616-RA or CylT013788-RA or CylT019833-RA or CylT030153-RA

5. 3 hydroxyacyl CoA dehydrogenase  3 oxohexacosyl CoA   peroxisomal (HACD10p), EC 1.1.1.35
   NAD+ + S 3 Hydroxyhexacosyl CoA ⇌ H+ + NADH + 3 Oxohexacosyl CoA  (peroxisome/glyoxysome)
   Genes: CylT001314-RA

Genes: CylT000675-RA, CylT004272-RA, CylT004328-RA, CylT007523-RA, CylT010129-RA, CylT004946-RA, CylT005381-RA, CylT007659-RA, CylT013138-RA, CylT013192-RA, CylT007175-RA, CylT010979-RA, CylT013616-RA, CylT013788-RA, CylT019833-RA, CylT030153-RA, CylT001314-RA